Biosynthesis of nucleotide sugars - Cryptococcus decagattii
KEGG pathway cdec01250
Organism: Cryptococcus decagattii (Eukaryotes > Fungi > Basidiomycetes > Tremellomycetes)
Derived from the reference map by orthology, which does not show that the pathway is active here.
Class: Pathway map

UDP-GlcNAc biosynthesis, eukaryotes, Fru-6P => UDP-GlcNAc (module M00892, complete in this genome):
1. D-Fructose 6-phosphate => D-Glucosamine 6-phosphate. L-Glutamine + D-Fructose 6-phosphate <=> L-Glutamate + D-Glucosamine 6-phosphate (R00768, EC 2.6.1.16). Catalysed by glutamine---fructose-6-phosphate transaminase (isomerizing): IAS62_000374 (89987150).
2. D-Glucosamine 6-phosphate => N-Acetyl-D-glucosamine 6-phosphate. Acetyl-CoA + D-Glucosamine 6-phosphate <=> CoA + N-Acetyl-D-glucosamine 6-phosphate (R02058, EC 2.3.1.4). Catalysed by glucosamine-phosphate N-acetyltransferase: IAS62_004045 (89990817).
3. N-Acetyl-D-glucosamine 6-phosphate <=> N-Acetyl-alpha-D-glucosamine 1-phosphate (R08193, EC 5.4.2.3). Catalysed by phosphoacetylglucosamine mutase: IAS62_004621 (89991393).
4. N-Acetyl-alpha-D-glucosamine 1-phosphate => UDP-N-acetyl-alpha-D-glucosamine. UTP + N-Acetyl-alpha-D-glucosamine 1-phosphate <=> Diphosphate + UDP-N-acetyl-alpha-D-glucosamine (R00416, EC 2.7.7.23). Catalysed by UDP-N-acetylglucosamine/UDP-N-acetylgalactosamine diphosphorylase: IAS62_003877 (89990649).

UDP-Glc biosynthesis, Glc => UDP-Glc (module M00549, complete in this genome):
1. alpha-D-Glucose => alpha-D-Glucose 6-phosphate. ATP + alpha-D-Glucose <=> ADP + alpha-D-Glucose 6-phosphate (R01786, EC 2.7.1.1). Catalysed by hexokinase: IAS62_003320 (89990093), IAS62_005630 (89992400).
2. alpha-D-Glucose 6-phosphate => D-Glucose 1-phosphate. D-Glucose 1-phosphate <=> alpha-D-Glucose 6-phosphate (R00959, EC 5.4.2.2). Catalysed by phosphoglucomutase: IAS62_006449 (89993217).
3. D-Glucose 1-phosphate => UDP-glucose. UTP + D-Glucose 1-phosphate <=> Diphosphate + UDP-glucose (R00289, EC 2.7.7.9). Catalysed by UTP--glucose-1-phosphate uridylyltransferase: IAS62_001164 (89987939).

GDP-Man biosynthesis, Man => GDP-Man (module M01015, complete in this genome):
1. D-Mannose => D-Mannose 6-phosphate. ATP + D-Mannose <=> ADP + D-Mannose 6-phosphate (R01326, EC 2.7.1.1). Catalysed by hexokinase: IAS62_003320, IAS62_005630.
2. D-Mannose 6-phosphate <=> D-Mannose 1-phosphate (R01818, EC 5.4.2.8). Catalysed by phosphomannomutase: IAS62_006220 (89992989).
3. D-Mannose 1-phosphate => GDP-mannose. GTP + D-Mannose 1-phosphate <=> Diphosphate + GDP-mannose (R00885, EC 2.7.7.13). Catalysed by mannose-1-phosphate guanylyltransferase: IAS62_001235 (89988010), IAS62_002831 (89989604).

UDP-Gal biosynthesis, Gal => UDP-Gal (module M00554, complete in this genome):
1. alpha-D-Galactose => alpha-D-Galactose 1-phosphate. ATP + alpha-D-Galactose <=> ADP + alpha-D-Galactose 1-phosphate (R01092, EC 2.7.1.6). Catalysed by galactokinase: IAS62_002194 (89988968).
2. alpha-D-Galactose 1-phosphate => UDP-alpha-D-galactose. UDP-glucose + alpha-D-Galactose 1-phosphate <=> D-Glucose 1-phosphate + UDP-alpha-D-galactose (R00955, EC 2.7.7.12). Catalysed by UDPglucose--hexose-1-phosphate uridylyltransferase: IAS62_002126 (89988900).

UDP-Galf biosynthesis, UDP-Glc => UDP-Galf (module M01004, complete in this genome):
1. UDP-glucose <=> UDP-alpha-D-galactose (R00291, EC 5.1.3.2). Catalysed by UDP-glucose 4-epimerase: IAS62_001735 (89988509).
2. UDP-alpha-D-galactose <=> UDP-alpha-D-galactofuranose (R00505, EC 5.4.99.9). Catalysed by UDP-galactopyranose mutase: IAS62_005440 (89992210).

UDP-Xyl/L-Ara biosynthesis, UDP-Glc => UDP-Xyl => UDP-L-Ala (module M00997, partly present):
1. UDP-glucose => UDP-glucuronate. UDP-glucose + H2O + 2 NAD+ <=> UDP-glucuronate + 2 NADH + 2 H+ (R00286, EC 1.1.1.22). Catalysed by UDPglucose 6-dehydrogenase: IAS62_000802 (89987578).
2. UDP-glucuronate => UDP-D-xylose. UDP-glucuronate <=> UDP-D-xylose + CO2 (R01384, EC 4.1.1.35). Catalysed by UDP-glucuronate decarboxylase: IAS62_002829 (89989602).
3. UDP-D-xylose <=> UDP-L-arabinose. Reaction R01473. No gene is listed for this step.

Further reactions:
  D-Fructose 6-phosphate <=> D-Mannose 6-phosphate. D-Mannose 6-phosphate <=> D-Fructose 6-phosphate (R00772, EC 5.3.1.8). Catalysed by mannose-6-phosphate isomerase: IAS62_002548 (89989321), IAS62_005256 (89992026).
  N-Acetyl-alpha-D-galactosamine 1-phosphate => UDP-N-acetyl-D-galactosamine. UTP + N-Acetyl-alpha-D-galactosamine 1-phosphate <=> Diphosphate + UDP-N-acetyl-D-galactosamine (R10183, EC 2.7.7.83). Catalysed by UDP-N-acetylglucosamine/UDP-N-acetylgalactosamine diphosphorylase: IAS62_003877.
  myo-Inositol => D-Glucuronate. myo-Inositol + Oxygen <=> D-Glucuronate + H2O (R01184, EC 1.13.99.1). Catalysed by inositol oxygenase: IAS62_004119 (89990891), IAS62_005997 (89992766).
  alpha-D-Glucose 6-phosphate <=> D-Fructose 6-phosphate (R13199, EC 5.3.1.9). Catalysed by glucose-6-phosphate isomerase: IAS62_002165 (89988939).
  D-Fructose => D-Fructose 6-phosphate. ATP + D-Fructose <=> ADP + D-Fructose 6-phosphate (R00760, EC 2.7.1.1). Catalysed by hexokinase: IAS62_003320, IAS62_005630.
  D-Glucosamine => D-Glucosamine 6-phosphate. ATP + D-Glucosamine <=> ADP + D-Glucosamine 6-phosphate (R01961, EC 2.7.1.1). Catalysed by hexokinase: IAS62_003320, IAS62_005630.

Modules complete in this genome:
  UDP-Glc biosynthesis, Glc => UDP-Glc (M00549)
  UDP-Gal biosynthesis, Gal => UDP-Gal (M00554)
  UDP-GlcNAc biosynthesis, eukaryotes, Fru-6P => UDP-GlcNAc (M00892)
  UDP-Galf biosynthesis, UDP-Glc => UDP-Galf (M01004)
  GDP-Man biosynthesis, Man => GDP-Man (M01015)
  GDP-Man biosynthesis, Fru-6P => GDP-Man (M01000)
